Path2Models BMID000000141972: Glycerophospholipid metabolism
Organism: Halobacterium salinarum (strain ATCC 29341 / DSM 671 / R1)
13 reactions and 16 genes.
The model assigns no subsystems; reactions are grouped by the KEGG pathway of their KEGG reaction, so a group may be only a fragment of its pathway. Arrows are two-way because the pipeline did not curate directions.

1. CDP-diacylglycerol:L-serine 3-phosphatidyltransferase, EC 2.7.8.8
   H(+) + CMP + 3-sn-phosphatidyl-L-serine <-> a CDP-diacylglycerol + L-serine  (intracellular)
   Genes: OE_RS03055 or MetaCyc_GJVF_652_MONOMER
   KEGG R01800

2. CDP-diacylglycerol:sn-glycerol-3-phosphate 3-phosphatidyltransferase, EC 2.7.8.5
   H(+) + CMP + 3-(3-sn-phosphatidyl)-sn-glycerol 1-phosphate <-> a CDP-diacylglycerol + sn-glycerol 3-phosphate(2-)  (intracellular)
   Genes: OE_RS03975 or OE_RS04015
   KEGG R01801

3. sn-Glycero-3-phosphoethanolamine glycerophosphohydrolase, EC 3.1.4.2, 3.1.4.46
   H2O + sn-glycero-3-phosphoethanolamine zwitterion <-> H(+) + ethanolamine + sn-glycerol 3-phosphate(2-)  (intracellular)
   Genes: OE_RS07140
   KEGG R01470

4. L-1-phosphatidylethanolamine:L-serine phosphatidyltransferase, EC 2.7.8.29
   ethanolamine + 3-sn-phosphatidyl-L-serine <-> sn-glycero-3-phosphoethanolamine zwitterion + L-serine  (intracellular)
   Genes: OE_RS08775
   KEGG R07376

5. Phsophatidyl-L-serine carboxy-lyase, EC 4.1.1.65
   H(+) + 3-sn-phosphatidyl-L-serine <-> CO(2) + sn-glycero-3-phosphoethanolamine zwitterion  (intracellular)
   Genes: OE_RS08775 or MetaCyc_GJVF_1834_MONOMER
   KEGG R02055

6. sn-Glycerol-3-phosphate:(acceptor) 2-oxidoreductase, EC 1.1.5.3, 1.1.99.5
   H(+) + sn-glycerol 3-phosphate(2-) + FAD <-> H(+) + FADH2 + glycerone phosphate  (intracellular)
   Genes: OE_RS04170 or glpA or glpB or OE_RS07625
   KEGG R00848

7. sn-Glycerol-1-phosphate:NADP 2-oxidoreductase, EC 1.1.1.261
   H(+) + NADPH + glycerone phosphate <-> sn-glycerol 1-phosphate(2-) + NADP(+)  (intracellular)
   Genes: MetaCyc_GJVF_348_MONOMER
   KEGG R05680

8. Geranylgeranyl diphosphate:sn-glyceryl phosphate geranylgeranyltransferase, EC 2.5.1.41
   diphosphate(3-) + sn-3-O-(geranylgeranyl)glycerol 1-phosphate(2-) <-> sn-glycerol 1-phosphate(2-) + Geranylgeranyl diphosphate  (intracellular)
   Genes: MetaCyc_GJVF_516_MONOMER or MetaCyc_GJVF_1369_MONOMER
   KEGG R04158

9. Geranylgeranyl diphosphate:sn-3-O-(geranylgeranyl)glycerol 1-phosphate geranylgeranyltransferase, EC 2.5.1.42
   Geranylgeranyl diphosphate + sn-3-O-(geranylgeranyl)glycerol 1-phosphate(2-) <-> diphosphate(3-) + 2,3-bis-O-(geranylgeranyl)glycerol 1-phosphate(2-)  (intracellular)
   Genes: MetaCyc_GJVF_516_MONOMER
   KEGG R04520

10. CTP:2,3-bis-O-(geranylgeranyl)-sn-glycerol-1-phosphate cytidylyltransferase, EC 2.7.7.67
   H(+) + diphosphate(3-) + CDP-2,3-bis-O-(geranylgeranyl)-sn-glycerol <-> H(+) + 2,3-bis-O-(geranylgeranyl)glycerol 1-phosphate(2-) + CTP(3-)  (intracellular)
   KEGG R08966

11. CTP:sn-glycerol-3-phosphate cytidylyltransferase, EC 2.7.7.39
   H(+) + diphosphate(3-) + CDP-glycerol(2-) <-> H(+) + CTP(3-) + sn-glycerol 3-phosphate(2-)  (intracellular)
   Genes: OE_RS03030
   KEGG R00856

12. sn-Glycero-3-phosphocholine glycerophosphohydrolase, EC 3.1.4.2, 3.1.4.46
   H2O + L-alpha-glycerophosphocholine <-> H(+) + sn-glycerol 3-phosphate(2-) + choline  (intracellular)
   Genes: OE_RS07140
   KEGG R01030

13. Phosphatidylcholine phosphatidohydrolase, EC 3.1.4.4
   H(+) + a 1,2-diacylglycerol-3-phosphate + choline <-> a 1,2-diacyl-sn-glycero-3-phosphocholine + H2O  (intracellular)
   Genes: MetaCyc_GJVF_650_MONOMER
   KEGG R01310

Genes: OE_RS03055, MetaCyc_GJVF_652_MONOMER, OE_RS07140, OE_RS04170, glpA, glpB, OE_RS07625, OE_RS03030, OE_RS08775, MetaCyc_GJVF_1834_MONOMER, OE_RS03975, OE_RS04015, MetaCyc_GJVF_348_MONOMER, MetaCyc_GJVF_516_MONOMER, MetaCyc_GJVF_1369_MONOMER, MetaCyc_GJVF_650_MONOMER